One subsystem of SRR9220007.asm1 (Gibbons-Lab/2021_microbiome_course_data), a genome-scale metabolic model of an organism or community that the file does not name: 6 reactions and 2 genes.
The model file names no subsystems; reactions are grouped by the subsystem or pathway that their identifiers have in BiGG, VMH, KEGG or MetaCyc, so a group may be only a fragment of its pathway.

reaction | equation | compartment | EC | gene rule | PMID
Iron transport from ferric dicitrate via ABC system  periplasm | ATP [cytosol] + Fe(III)dicitrate [periplasm] + H2O [cytosol] → ADP [cytosol] + Fe(III)dicitrate [cytosol] + H+ [cytosol] + Phosphate [cytosol] | several | - | k141_7_56 | -
Ferric dicitrate chelation | 2 Citrate + Iron (Fe3+) ⇌ Fe(III)dicitrate | cytosol | - | none (spontaneous) | -
Ferrypioverdine  Pputida specific  Ton dependent transport | Ferrypyoverdine P putida KT2440 specific [extracellular space] + H+ [periplasm] → Ferrypyoverdine P putida KT2440 specific [periplasm] + H+ [cytosol] | several | - | - | -
Ferrypyoverdine  dissociation reduction  Pputida specific | 2 Ferrypyoverdine P putida KT2440 specific + Reduced pyrroloquinoline-quinone ⇌ 2 Fe2+ + 2 H+ + Pyrroloquinoline-quinone + 2 Pyoverdine P putida specific | periplasm | - | - | -
Pyoverdine export system | ATP [cytosol] + H2O [cytosol] + Pyoverdine P putida specific [periplasm] → ADP [cytosol] + H+ [cytosol] + Phosphate [cytosol] + Pyoverdine P putida specific [extracellular space] | several | - | k141_5_18 | -
Ferripyoverdine complex formation  P putida KT2440 specific | Iron (Fe3+) + Pyoverdine P putida specific ⇌ Ferrypyoverdine P putida KT2440 specific | extracellular space | - | none (spontaneous) | -

Subsystem: Iron uptake and metabolism